# Carbon metabolism - Levilactobacillus acidifarinae DSM 19394
KEGG pathway lacd01200
Organism: Levilactobacillus acidifarinae DSM 19394
Projected from a reference pathway through KEGG orthologs, so not all of it need apply to this organism.
Only part of this genome's gene assignments is listed here.
Class: Pathway map

Pentose phosphate pathway, oxidative phase, glucose-6P => ribulose-5P (module M00006, partly present)
1. beta-D-Glucose 6-phosphate => D-Glucono-1,5-lactone 6-phosphate. Reaction R02736 or R10907.
2. D-Glucono-1,5-lactone 6-phosphate => 6-Phospho-D-gluconate. Reaction R02035.
3. 6-Phospho-D-gluconate => D-Ribulose 5-phosphate. 6-Phospho-D-gluconate + NADP+ <=> D-Ribulose 5-phosphate + CO2 + NADPH + H+ (R01528, EC 1.1.1.44). Catalysed by 6-phosphogluconate dehydrogenase: gndA (JCM15949_25580). Alternatively: 6-Phospho-D-gluconate + NAD+ <=> D-Ribulose 5-phosphate + CO2 + NADH + H+ (R10221, EC 1.1.1.343). Catalysed by 6-phosphogluconate dehydrogenase: gndA.

Further reactions
  Phosphoenolpyruvate => Pyruvate. ATP + Pyruvate <=> ADP + Phosphoenolpyruvate (R00200, EC 2.7.1.40). Catalysed by pyruvate kinase: pyk (JCM15949_12820).
